Carbon fixation in photosynthetic organisms in Yersinia pestis A1122
Subsystem of Path2Models BMID000000140738, a genome-scale metabolic model of Yersinia pestis A1122. It holds 20 reactions and 22 genes.
The model assigns no subsystems; reactions are grouped by the KEGG pathway of their KEGG reaction, so a group may be only a fragment of its pathway. Arrows are two-way because the pipeline did not curate directions.

1. D-fructose-1,6-bisphosphate D-glyceraldehyde-3-phosphate-lyase (glycerone-phosphate-forming), EC 4.1.2.13
   D-fructofuranose 1,6-bisphosphate(4-) <=> D-glyceraldehyde 3-phosphate + glycerone phosphate  (intracellular)
   Genes: A1122_00405 or A1122_06025
   KEGG R01068, R01070

2. D-glyceraldehyde-3-phosphate:NAD+ oxidoreductase (phosphorylating), EC 1.2.1.12, 1.2.1.13, 1.2.1.59
   H(+) + NADH(2-) + 3-phosphonato-D-glyceroyl phosphate(4-) <=> D-glyceraldehyde 3-phosphate + NAD(+) + phosphate  (intracellular)
   Genes: A1122_15370
   KEGG R01061

3. D-glyceraldehyde-3-phosphate aldose-ketose-isomerase, EC 5.3.1.1
   glycerone phosphate <=> D-glyceraldehyde 3-phosphate  (intracellular)
   Genes: A1122_04710
   KEGG R01015

4. Sedoheptulose-7-phosphate:D-glyceraldehyde-3-phosphate glycolaldehyde transferase, EC 2.2.1.1
   sedoheptulose 7-phosphate(2-) + D-glyceraldehyde 3-phosphate <=> D-xylulose 5-phosphate(2-) + D-ribose 5-phosphate  (intracellular)
   Genes: A1122_00375 or A1122_09365 or A1122_09370
   KEGG R01641

5. D-ribose-5-phosphate aldose-ketose-isomerase, EC 5.3.1.20, 5.3.1.6
   D-ribulose 5-phosphate(2-) <=> D-ribose 5-phosphate  (intracellular)
   Genes: A1122_00435 or A1122_09165 or A1122_20355
   KEGG R01056

6. D-Ribulose-5-phosphate 3-epimerase, EC 5.1.3.1
   D-xylulose 5-phosphate(2-) <=> D-ribulose 5-phosphate(2-)  (intracellular)
   Genes: A1122_04370
   KEGG R01529

7. ATP:D-ribulose-5-phosphate 1-phosphotransferase, EC 2.7.1.19
   H(+) + D-ribulose 1,5-bisphosphate(4-) + ADP <=> D-ribulose 5-phosphate(2-) + ATP  (intracellular)
   Genes: A1122_04255
   KEGG R01523

8. D-Fructose 6-phosphate:D-glyceraldehyde-3-phosphate glycolaldehyde transferase, EC 2.2.1.1
   D-xylulose 5-phosphate(2-) + D-erythrose 4-phosphate(2-) <=> D-glyceraldehyde 3-phosphate + beta-D-fructofuranose 6-phosphate(2-)  (intracellular)
   Genes: A1122_00375 or A1122_09365 or A1122_09370
   KEGG R01067, R01830

9. D-glyceraldehyde-3-phosphate:NADP+ oxidoreductase (phosphorylating), EC 1.2.1.13, 1.2.1.59
   H(+) + 3-phosphonato-D-glyceroyl phosphate(4-) + NADPH <=> NADP(+) + D-glyceraldehyde 3-phosphate + phosphate  (intracellular)
   Genes: A1122_15370
   KEGG R01063

10. (S)-Malate:NADP+ oxidoreductase(oxaloacetate-decarboxylating), EC 1.1.1.38, 1.1.1.39, 1.1.1.40, 4.1.1.3
   CO(2) + pyruvate + NADPH <=> NADP(+) + (S)-malate  (intracellular)
   Genes: A1122_10800
   KEGG R00216

11. (S)-malate:NAD+ oxidoreductase, EC 1.1.1.299, 1.1.1.37, 1.1.1.38
   H(+) + NADH(2-) + oxaloacetate <=> NAD(+) + (S)-malate  (intracellular)
   Genes: A1122_08320
   KEGG R00342

12. (S)-malate:NAD+ oxidoreductase (decarboxylating), EC 1.1.1.38, 1.1.1.39, 1.1.1.40, 4.1.1.3
   NAD(+) + (S)-malate <=> NADH(2-) + CO(2) + pyruvate  (intracellular)
   Genes: A1122_18355 or A1122_10800
   KEGG R00214

13. ATP:oxaloacetate carboxy-lyase (transphosphorylating;phosphoenolpyruvate-forming), EC 4.1.1.49
   CO(2) + ADP + phosphoenolpyruvate <=> ATP + oxaloacetate  (intracellular)
   Genes: A1122_04450 or A1122_06170
   KEGG R00341

14. phosphate:oxaloacetate carboxy-lyase (adding phosphate;phosphoenolpyruvate-forming), EC 4.1.1.31
   H(+) + oxaloacetate + phosphate <=> CO(2) + H2O + phosphoenolpyruvate  (intracellular)
   Genes: A1122_06170 or A1122_04450
   KEGG R00345

15. (S)-malate:NADP+ oxidoreductase, EC 1.1.1.299, 1.1.1.82
   H(+) + oxaloacetate + NADPH <=> NADP(+) + (S)-malate  (intracellular)
   Genes: A1122_08320
   KEGG R00343

16. L-Aspartate:2-oxoglutarate aminotransferase, EC 2.6.1.1
   oxaloacetate + L-glutamate <=> 2-oxoglutarate + L-aspartate(1-)  (intracellular)
   Genes: A1122_13325
   KEGG R00355

17. L-Alanine:2-oxoglutarate aminotransferase, EC 2.6.1.2
   pyruvate + L-glutamate <=> 2-oxoglutarate + L-alanine zwitterion  (intracellular)
   Genes: A1122_13325
   KEGG R00258

18. D-Fructose-1,6-bisphosphate 1-phosphohydrolase, EC 3.1.3.11
   H2O + D-fructofuranose 1,6-bisphosphate(4-) <=> beta-D-fructofuranose 6-phosphate(2-) + phosphate  (intracellular)
   Genes: A1122_04690 or A1122_08295 or A1122_04745
   KEGG R00762, R04780

19. Sedoheptulose 1,7-bisphosphate D-glyceraldehyde-3-phosphate-lyase, EC 4.1.2.-, 4.1.2.13
   D-erythrose 4-phosphate(2-) + glycerone phosphate <=> sedoheptulose 1,7-bisphosphate(4-)  (intracellular)
   Genes: A1122_00405 or A1122_06025
   KEGG R01829

20. ATP:3-phospho-D-glycerate 1-phosphotransferase, EC 2.7.2.3
   3-phosphonato-D-glyceroyl phosphate(4-) + ADP <=> 3-phospho-D-glycerate + ATP  (intracellular)
   Genes: A1122_00400
   KEGG R01512